Cardiolipin Biosynthesis CL(16:0/16:1(11Z)/16:1(9Z)/22:0) (PW012484)

Organism: Saccharomyces cerevisiae S288C
Source: YMDB

Reactions of these enzymes among the pathway's metabolites
1. PA(16:0/16:1(11Z)) + Hydrogen Ion + Cytidine triphosphate => Pyrophosphate + CDP-DG(16:0/16:1(11Z)); enzyme: Phosphatidate cytidylyltransferase (CDS1), Phosphatidate cytidylyltransferase, mitochondrial (TAM41)
2. CDP-DG(16:0/16:1(11Z)) + Glycerol 3-phosphate => PGP(16:0/16:1(11Z)) + Hydrogen Ion + Cytidine monophosphate; enzyme: CDP-diacylglycerol--glycerol-3-phosphate 3-phosphatidyltransferase (PGS1)
3. PGP(16:0/16:1(11Z)) + Water => Phosphate + PG(16:0/16:1(11Z)); enzyme: Phosphatidylglycerophosphatase GEP4, mitochondrial (GEP4)
4. PG(16:0/16:1(11Z)) + CDP-DG(16:1(9Z)/22:0) => Cytidine monophosphate + Hydrogen Ion + CL(16:0/16:1(11Z)/16:1(9Z)/22:0); enzyme: Cardiolipin synthase (CRD1)
5. CL(16:0/16:1(11Z)/16:1(9Z)/22:0) => 1-MLCL(0:0/16:0/16:0/16:0); enzyme: Cld1p (N1P9W4)
6. 2-MLCL(16:0/16:0/16:0/0:0) => CL(16:0/16:1(11Z)/16:1(9Z)/22:0); enzyme: Taz1p (N1NWI7)

Proteins
Probable 1-acyl-sn-glycerol-3-phosphate acyltransferase (SLC1, YDL052C, P33333); Glycerol-3-phosphate O-acyltransferase 1 (GPT1, YBL011W, P32784); Glycerol-3-phosphate O-acyltransferase 2 (GPT2, YKR067W, P36148); Lysophospholipid acyltransferase (ALE1, YOR175C, Q08548); CDP-diacylglycerol--glycerol-3-phosphate 3-phosphatidyltransferase (PGS1, YCL004W, P25578); Phosphatidate cytidylyltransferase (CDS1, YBR029C, P38221); Cardiolipin synthase (CRD1, YDL142C, Q07560); Lipase 5 (TGL5, YOR081C, Q12043); Lipase 4 (TGL4, YKR089C, P36165); Phosphatidylglycerophosphatase GEP4, mitochondrial (GEP4, YHR100C, P38812); Taz1p (N1NWI7); Cld1p (N1P9W4); Mitochondrial distribution and morphology protein 35 (MDM35, YKL053C-A, O60200); Mitochondrial distribution and morphology protein 10 (MDM10, YAL010C, P18409); Maintenance of mitochondrial morphology protein 1 (MMM1, YLL006W, P41800); Mitochondrial distribution and morphology protein 34 (MDM34, YGL219C, P53083); Phosphatidate cytidylyltransferase, mitochondrial (TAM41, YGR046W, P53230); Protein UPS1, mitochondrial (UPS1, YLR193C, Q05776); Lysophosphatidic acid:oleoyl-CoA acyltransferase 1 (LOA1, YPR139C, Q06508); Mitochondrial distribution and morphology protein 12 (MDM12, YOL009C, Q92328)

Metabolites
Coenzyme A; Glycerol 3-phosphate; Pyrophosphate; LPA(16:0/0:0); Cytidine triphosphate; Palmityl-CoA; Dihydroxyacetone phosphate; Cytidine monophosphate; NADPH; NADP; hexadec-2-enoyl-CoA; palmitoyl-CoA; hydron; water; phosphate; PA(16:0/16:1(9Z)); CL(16:0/16:1(11Z)/16:1(9Z)/22:0); 1-MLCL(0:0/16:0/16:0/16:0); 2-MLCL(16:0/16:0/16:0/0:0); CDP-DG(16:0/16:1(11Z)); CDP-DG(16:1(9Z)/22:0); PA(16:0/16:1(11Z)); PGP(16:0/16:1(11Z)); PG(16:0/16:1(11Z)); Glycerone phosphate